C5-Branched dibasic acid metabolism - Bacillus subtilis QB928
KEGG pathway bsq00660
Organism: Bacillus subtilis QB928 (Prokaryotes > Bacteria > Bacilli > Bacillus)
Derived from the reference map by orthology, which does not show that the pathway is active here.
Class: Metabolism > Carbohydrate metabolism

## Isoleucine biosynthesis, pyruvate => 2-oxobutanoate (module M00535, partly present)
1) Pyruvate => (R)-2-Methylmalate. Reaction R07399. No gene is listed for this step.
2) (R)-2-Methylmalate <=> 2-Methylmaleate. (R)-2-Methylmalate <=> 2-Methylmaleate + H2O (R03896, EC 4.2.1.35). Catalysed by 3-isopropylmalate/(R)-2-methylmalate dehydratase large subunit: leuC (B657_28260); 3-isopropylmalate/(R)-2-methylmalate dehydratase small subunit: leuD (B657_28250).
3) 2-Methylmaleate <=> D-erythro-3-Methylmalate. 2-Methylmaleate + H2O <=> D-erythro-3-Methylmalate (R03898, EC 4.2.1.35). Catalysed by 3-isopropylmalate/(R)-2-methylmalate dehydratase large subunit: leuC; 3-isopropylmalate/(R)-2-methylmalate dehydratase small subunit: leuD.
4) D-erythro-3-Methylmalate <=> 2-Oxobutanoate. 2-Oxobutanoate + CO2 + NADH + H+ <=> D-erythro-3-Methylmalate + NAD+ (R00994, EC 1.1.1.85). Catalysed by 3-isopropylmalate dehydrogenase: leuB (B657_28270).

## Further reactions
- Pyruvate => (S)-2-Acetolactate. (S)-2-Acetolactate + CO2 <=> 2 Pyruvate (R00226, EC 2.2.1.6). Catalysed by acetolactate synthase I/II/III large subunit: ilvB (B657_28310), alsS (B657_36010); acetolactate synthase I/III small subunit: ilvH (B657_28300).
- (S)-2-Acetolactate => (R)-Acetoin. (S)-2-Acetolactate <=> (R)-Acetoin + CO2 (R02948, EC 4.1.1.5). Catalysed by acetolactate decarboxylase: alsD (B657_36000).
- Itaconate <=> Itaconyl-CoA. ATP + Itaconate + CoA <=> ADP + Orthophosphate + Itaconyl-CoA (R02404, EC 6.2.1.5). Catalysed by succinyl-CoA synthetase alpha subunit: sucD (B657_16100); succinyl-CoA synthetase beta subunit: sucC (B657_16090).
